AGORA2 Pseudomonas monteilii NBRC 103158: NAD metabolism
Organism: Pseudomonas monteilii NBRC 103158
16 reactions and 17 genes.
Reactions are grouped by the subsystem they have in other AGORA2 strains.

1. L-aspartate oxidase, EC 1.4.3.16
   L-aspartate + Water + O2 → Hydrogen peroxide + Ammonium + Oxaloacetate  (cytoplasm)
   Genes: g.242449.CDS.275

2. L-aspartate oxidase, EC 1.4.3.16
   L-aspartate + O2 → Hydrogen peroxide + proton + Iminoaspartate  (cytoplasm)
   Genes: g.242449.CDS.275

3. quinolinate synthase, EC 4.1.99.-
   Dihydroxyacetone phosphate + Iminoaspartate → 2 Water + hydrogenphosphate + quinolinate(2-)  (cytoplasm)
   Genes: g.242449.CDS.1743

4. Nicotinate-Nucleotide Diphosphorylase (Carboxylating), EC 2.4.2.19
   2 proton + 5-Phospho-alpha-D-ribose 1-diphosphate + quinolinate(2-) → Carbon dioxide + Nicotinate D-ribonucleotide + Diphosphate  (cytoplasm)
   Genes: g.242449.CDS.4714 or g.242449.CDS.3139

5. Nicotinate-Nucleotide Adenylyltransferase, EC 2.7.7.1, 2.7.7.18
   ATP + proton + Nicotinate D-ribonucleotide → Deamino-NAD+ + Diphosphate  (cytoplasm)
   Genes: g.242449.CDS.44 or g.242449.CDS.44

6. NAD synthase (nh3), EC 6.3.1.5, 6.3.5.1
   ATP + Deamino-NAD+ + Ammonium → AMP + proton + Nicotinamide adenine dinucleotide + Diphosphate  (cytoplasm)
   Genes: g.242449.CDS.771

7. Nicotinate-nucleotide dimethylbenzimidazole phosphoribosyltransferase, EC 2.4.2.21
   5,6-Dimethylbenzimidazole + Nicotinate D-ribonucleotide → N1-(5-Phospho-alpha-D-ribosyl)-5,6-dimethylbenzimidazole + proton + Nicotinate  (cytoplasm)
   Genes: g.242449.CDS.976

8. NAPRTase, EC 2.4.2.11
   proton + Nicotinate + 5-Phospho-alpha-D-ribose 1-diphosphate → Nicotinate D-ribonucleotide + Diphosphate  (cytoplasm)
   Genes: g.242449.CDS.923

9. Nicotinate D-Ribonucleotide Phosphohydrolase, EC 3.1.3.-, 3.1.3.5
   Water + Nicotinate D-ribonucleotide → Nicotinate D-ribonucleoside + hydrogenphosphate  (cytoplasm)
   Genes: g.242449.CDS.5060

10. nucleotide phosphatase, EC 2.4.2.1
   proton + Nicotinate + alpha-D-Ribose 1-phosphate ⇌ Nicotinate D-ribonucleoside + hydrogenphosphate  (cytoplasm)
   Genes: g.242449.CDS.866

11. NAD Kinase, EC 2.7.1.23
   ATP + Nicotinamide adenine dinucleotide → ADP + proton + Nicotinamide adenine dinucleotide phosphate  (cytoplasm)
   Genes: g.242449.CDS.3571

12. NAD kinase (dTTP), EC 2.7.1.23
   dTTP + Nicotinamide adenine dinucleotide → dTDP + proton + Nicotinamide adenine dinucleotide phosphate  (cytoplasm)
   Genes: g.242449.CDS.3571

13. nicotinamide-nucleotide adenylyltransferase, EC 2.7.7.1, 2.7.7.18
   ATP + proton + NMN → Nicotinamide adenine dinucleotide + Diphosphate  (cytoplasm)
   Genes: g.242449.CDS.44

14. NMN phosphatase, EC 3.1.3.2
   ADP + proton + NMN → ATP + N-Ribosylnicotinamide  (cytoplasm)
   Genes: g.242449.CDS.1171 or g.242449.CDS.5025

15. Purine-Nucleoside Phosphorylase, EC 2.4.2.-, 2.4.2.1
   hydrogenphosphate + N-Ribosylnicotinamide ⇌ proton + Nicotinamide + alpha-D-Ribose 1-phosphate  (cytoplasm)
   Genes: g.242449.CDS.866

16. NAD(P) transhydrogenase (B-specific), EC 1.6.1.1
   Nicotinamide adenine dinucleotide + Nicotinamide adenine dinucleotide phosphate - reduced ⇌ Nicotinamide adenine dinucleotide - reduced + Nicotinamide adenine dinucleotide phosphate  (cytoplasm)
   Genes: g.242449.CDS.4106 or g.242449.CDS.4193 or g.242449.CDS.3968 or g.242449.CDS.4305